Exchange and demand reactions in Bdellovibrio bacteriovorus HD100
Subsystem of Bdellovibrio bacteriovorus HD100 (ModelSEED/ProjectNotebooks), a genome-scale metabolic model of Bdellovibrio bacteriovorus HD100. It holds 59 reactions.

Boundary reactions, extracellular space, both ways: Ala-Gln; Amylotriose; Maltohexaose; Sulfate; L-alanylglycine; CO2; Spermidine; Gly-Phe; Maltose; Ala-Leu; Thyminose; gly-asn-L; gly-glu-L; Hg2+; Butyrate; L-Isoleucine; Citrate; K+; L-Leucine; met-L-ala-L; Phosphate; D-Ribose; O2; Urea; Putrescine; Gly-Leu; Acetoacetate; Folate; Thiamin; Cl-; fe3; Cys-Gly; H2O; gly-pro-L; Gly-Tyr; Zn2+; ala-L-glu-L; Cu2+; L-Valine; L-Glutamate; Mg; Co2+; Cd2+; Ala-His; ala-L-Thr-L; ala-L-asp-L; Pb; Gly-Gln; ocdca; Na+; Gly-Met; Ca2+; Fe2+; Gly-Cys; H+; gly-asp-L; Mn2+; L-Tryptophan.
Boundary reactions, cytosol, both ways: Biomass.